One subsystem of gmx (ericamanga/SoybeanSeedModel), a genome-scale metabolic model of an organism or community that the file does not name: 226 reactions.
The model file names no subsystems; reactions are grouped by the subsystem or pathway that their identifiers have in BiGG, VMH, KEGG or MetaCyc, so a group may be only a fragment of its pathway.

1. 10_FORMYL_THF_pc
   10-FORMYL-THF_p [plastid] <-> 10-FORMYL-THF_c [cytosol]

2. 2_KETOGLUTARATE_xc
   2-KETOGLUTARATE_x [peroxisome] <-> 2-oxoglutarate [cytosol]

3. 2KG_2K_ADIPATE_mc
   2K-ADIPATE_c [cytosol] + 2-oxoglutarate [mitochondrion] <-> 2-oxoglutarate [cytosol] + 2K-ADIPATE_m [mitochondrion]

4. 2KG_ACONITATE_mc
   H+ [cytosol] + 2-oxoglutarate [mitochondrion] + cis-aconitate [cytosol] <-> H+ [mitochondrion] + 2-oxoglutarate [cytosol] + cis-aconitate [mitochondrion]

5. 2KG_CIT_mc
   H+ [cytosol] + 2-oxoglutarate [mitochondrion] + citrate [cytosol] <-> H+ [mitochondrion] + 2-oxoglutarate [cytosol] + citrate [mitochondrion]

6. 2KG_ISOCITRATE_mc
   H+ [cytosol] + 2-oxoglutarate [mitochondrion] + D-threo-isocitrate [cytosol] <-> H+ [mitochondrion] + 2-oxoglutarate [cytosol] + D-threo-isocitrate [mitochondrion]

7. 2KG_MAL_mc
   (S)-malate [cytosol] + 2-oxoglutarate [mitochondrion] <-> 2-oxoglutarate [cytosol] + (S)-malate [mitochondrion]

8. 2KG_MAL_pc
   (S)-malate [cytosol] + 2-oxoglutarate [plastid] <-> 2-oxoglutarate [cytosol] + (S)-malate [plastid]

9. 2KG_OAA_mc
   2-oxoglutarate [mitochondrion] + Oxaloacetate [cytosol] <-> 2-oxoglutarate [cytosol] + Oxaloacetate [mitochondrion]

10. 2KG_SUC_mc
   succinate [cytosol] + 2-oxoglutarate [mitochondrion] <-> 2-oxoglutarate [cytosol] + succinate [mitochondrion]

11. MAL_SUC_mc
   succinate [cytosol] + (S)-malate [mitochondrion] <-> (S)-malate [cytosol] + succinate [mitochondrion]

12. GLT_MAL_pc
   (S)-malate [cytosol] + L-glutamate [plastid] <-> L-glutamate [cytosol] + (S)-malate [plastid]

13. GLN_GLU_mc
   L-glutamate [cytosol] + L-glutamine [mitochondrion] <-> L-glutamine [cytosol] + L-glutamate [mitochondrion]

14. GLN_GLU_pc
   L-glutamate [cytosol] + L-glutamine [plastid] <-> L-glutamine [cytosol] + L-glutamate [plastid]

15. L_ASPARTATE_GLU_mc
   L-glutamate [cytosol] + L-aspartate [mitochondrion] <-> L-aspartate [cytosol] + L-glutamate [mitochondrion]

16. PRO_GLU_mc
   L-glutamate [cytosol] + L-proline [mitochondrion] <-> L-glutamate [mitochondrion] + L-proline [cytosol]

17. PRO_mc
   L-proline [mitochondrion] <-> L-proline [cytosol]

18. PRO_pc
   L-Proline [plastid] <-> L-proline [cytosol]

19. L_ASPARTATE_pc
   L-ASPARTATE_p [plastid] <-> L-aspartate [cytosol]

20. L_ASPARTATE_xc
   L-ASPARTATE_x [peroxisome] <-> L-aspartate [cytosol]

21. GLT_xc
   L-Glutamate [peroxisome] <-> L-glutamate [cytosol]

22. OAA_MAL_pc
   (S)-malate [cytosol] + Oxaloacetate [plastid] <-> (S)-malate [plastid] + Oxaloacetate [cytosol]

23. OAA_ACONITATE_mc
   H+ [cytosol] + cis-aconitate [cytosol] + Oxaloacetate [mitochondrion] <-> H+ [mitochondrion] + cis-aconitate [mitochondrion] + Oxaloacetate [cytosol]

24. CIT_ACONITATE_mc
   cis-aconitate [cytosol] + citrate [mitochondrion] <-> cis-aconitate [mitochondrion] + citrate [cytosol]

25. ISOCITRATE_ACONITATE_mc
   cis-aconitate [cytosol] + D-threo-isocitrate [mitochondrion] <-> cis-aconitate [mitochondrion] + D-threo-isocitrate [cytosol]

26. MAL_ACONITATE_mc
   H+ [cytosol] + cis-aconitate [cytosol] + (S)-malate [mitochondrion] <-> H+ [mitochondrion] + (S)-malate [cytosol] + cis-aconitate [mitochondrion]

27. SUC_ACONITATE_mc
   H+ [cytosol] + cis-aconitate [cytosol] + succinate [mitochondrion] <-> H+ [mitochondrion] + succinate [cytosol] + cis-aconitate [mitochondrion]

28. OAA_SUC_mc
   succinate [cytosol] + Oxaloacetate [mitochondrion] <-> Oxaloacetate [cytosol] + succinate [mitochondrion]

29. OAA_CIT_mc
   H+ [cytosol] + citrate [cytosol] + Oxaloacetate [mitochondrion] <-> H+ [mitochondrion] + citrate [mitochondrion] + Oxaloacetate [cytosol]

30. CIT_ISOCITRATE_mc
   citrate [mitochondrion] + D-threo-isocitrate [cytosol] <-> citrate [cytosol] + D-threo-isocitrate [mitochondrion]

31. CIT_H_rev_vc
   citrate [cytosol] + 3 Pumped-PROTON_v [vacuole] -> 3 H+ [cytosol] + Citrate [vacuole]

32. CIT_H_vc
   3 Pumped-PROTON_v [vacuole] + Citrate [vacuole] -> 3 H+ [cytosol] + citrate [cytosol]

33. CIT_xc
   Citrate [peroxisome] <-> citrate [cytosol]

34. MAL_CIT_mc
   H+ [cytosol] + citrate [cytosol] + (S)-malate [mitochondrion] <-> H+ [mitochondrion] + (S)-malate [cytosol] + citrate [mitochondrion]

35. SUC_CIT_mc
   H+ [cytosol] + citrate [cytosol] + succinate [mitochondrion] <-> H+ [mitochondrion] + succinate [cytosol] + citrate [mitochondrion]

36. SUC_FUM_mc
   succinate [mitochondrion] + fumarate [cytosol] <-> succinate [cytosol] + fumarate [mitochondrion]

37. SUC_ISOCITRATE_mc
   H+ [cytosol] + D-threo-isocitrate [cytosol] + succinate [mitochondrion] <-> H+ [mitochondrion] + succinate [cytosol] + D-threo-isocitrate [mitochondrion]

38. SUC_Pi_mc
   phosphate [cytosol] + succinate [mitochondrion] <-> succinate [cytosol] + phosphate [mitochondrion]

39. SUC_SO4_mc
   succinate [mitochondrion] + sulfate [cytosol] <-> succinate [cytosol] + Sulfate [mitochondrion]

40. SUC_xc
   Succinate [peroxisome] <-> succinate [cytosol]

41. MAL_SO4_mc
   (S)-malate [mitochondrion] + sulfate [cytosol] <-> (S)-malate [cytosol] + Sulfate [mitochondrion]

42. MAL_H_rev_vc
   (S)-malate [cytosol] + 2 Pumped-PROTON_v [vacuole] -> 2 H+ [cytosol] + L-Malate [vacuole]

43. MAL_H_vc
   2 Pumped-PROTON_v [vacuole] + L-Malate [vacuole] -> 2 H+ [cytosol] + (S)-malate [cytosol]

44. MAL_ISOCITRATE_mc
   H+ [cytosol] + D-threo-isocitrate [cytosol] + (S)-malate [mitochondrion] <-> H+ [mitochondrion] + (S)-malate [cytosol] + D-threo-isocitrate [mitochondrion]

45. MAL_Pi_mc
   phosphate [cytosol] + (S)-malate [mitochondrion] <-> (S)-malate [cytosol] + phosphate [mitochondrion]

46. MAL_xc
   L-Malate [peroxisome] <-> (S)-malate [cytosol]

47. OAA_MAL_mc
   (S)-malate [cytosol] + Oxaloacetate [mitochondrion] <-> (S)-malate [mitochondrion] + Oxaloacetate [cytosol]

48. OAA_ISOCITRATE_mc
   H+ [cytosol] + D-threo-isocitrate [cytosol] + Oxaloacetate [mitochondrion] <-> H+ [mitochondrion] + D-threo-isocitrate [mitochondrion] + Oxaloacetate [cytosol]

49. OAA_Pi_mc
   phosphate [cytosol] + Oxaloacetate [mitochondrion] <-> Oxaloacetate [cytosol] + phosphate [mitochondrion]

50. OAA_SO4_mc
   Oxaloacetate [mitochondrion] + sulfate [cytosol] <-> Oxaloacetate [cytosol] + Sulfate [mitochondrion]

51. OAA_xc
   Oxaloacetate [peroxisome] <-> Oxaloacetate [cytosol]

52. THREO_DS_ISO_CITRATE_xc
   THREO-DS-ISO-CITRATE_x [peroxisome] <-> D-threo-isocitrate [cytosol]

53. 2KETOBUTYRYL-TRANS
   acetoacetate [cytosol] <-> 3-KETOBUTYRATE_m [mitochondrion]

54. 2OXOBUT-TRANS
   2-oxobutanoate [plastid] <-> 2-oxobutanoate [cytosol]

55. 2OXOBUT-TRANS
   2-oxobutanoate [cytosol] <-> 2-OXOBUTANOATE_m [mitochondrion]

56. 3_HYDROXY_PROPIONATE_mc
   3-HYDROXY-PROPIONATE_m [mitochondrion] <-> 3-HYDROXY-PROPIONATE_c [cytosol]

57. 4_AMINO_BUTYRATE_mc
   4-AMINO-BUTYRATE_m [mitochondrion] <-> 4-AMINO-BUTYRATE_c [cytosol]

58. 5_METHYL_THF_pc
   5-METHYL-THF_p [plastid] <-> 5-METHYL-THF_c [cytosol]

59. ACETALD_mc
   Acetaldehyde [mitochondrion] <-> Acetaldehyde [cytosol]

60. ACET_mc
   acetate [mitochondrion] <-> Acetate [cytosol]

61. ACET_pc
   Acetate [plastid] <-> Acetate [cytosol]

62. ACET_xc
   Acetate [peroxisome] <-> Acetate [cytosol]

63. ACRYLYL_COA_xc
   acryloyl-CoA [peroxisome] <-> acryloyl-CoA [cytosol]

64. ACRYLYL_COA_mc
   acryloyl-CoA [cytosol] <-> acryloyl-CoA [mitochondrion]

65. ADP_pc
   ADP [plastid] <-> ADP [cytosol]

66. AMINO_OH_HYDROXYMETHYL_DIHYDROPTERIDINE_mc
   AMINO-OH-HYDROXYMETHYL-DIHYDROPTERIDINE_m [mitochondrion] <-> AMINO-OH-HYDROXYMETHYL-DIHYDROPTERIDINE_c [cytosol]

67. AMMONIA_vc
   ammonia [cytosol] <-> NH3 [vacuole]

68. AMP_ATP_xc
   ATP [cytosol] + AMP [peroxisome] <-> AMP [cytosol] + ATP [peroxisome]

69. AMP_pc
   AMP [plastid] <-> AMP [cytosol]

70. ARACHIDIC
   H2O [cytosol] + ATP [cytosol] + arachidate [cytosol] -> H+ [cytosol] + phosphate [cytosol] + ADP [cytosol] + arachidate [peroxisome]

71. ARG_mc
   L-arginine [mitochondrion] <-> L-arginine [cytosol]

72. ARG_CITRULLINE_mc
   L-arginine [mitochondrion] + L-citrulline [cytosol] <-> L-arginine [cytosol] + L-citrulline [mitochondrion]

73. ARG_HIS_mc
   L-arginine [mitochondrion] + L-histidine [cytosol] <-> L-arginine [cytosol] + L-Histidine [mitochondrion]

74. ARG_LYS_mc
   L-lysine [cytosol] + L-arginine [mitochondrion] <-> L-arginine [cytosol] + L-Lysine [mitochondrion]

75. ARG_ORNITHINE_mc
   L-arginine [mitochondrion] + L-ornithine [cytosol] <-> L-arginine [cytosol] + L-ornithine [mitochondrion]

76. HIS_ORNITHINE_mc
   L-Histidine [mitochondrion] + L-ornithine [cytosol] <-> L-ornithine [mitochondrion] + L-histidine [cytosol]

77. HIS_CITRULLINE_mc
   L-citrulline [cytosol] + L-Histidine [mitochondrion] <-> L-citrulline [mitochondrion] + L-histidine [cytosol]

78. HIS_pc
   L-Histidine [plastid] <-> L-histidine [cytosol]

79. LYS_HIS_mc
   L-histidine [cytosol] + L-Lysine [mitochondrion] <-> L-lysine [cytosol] + L-Histidine [mitochondrion]

80. LYS_CITRULLINE_mc
   L-citrulline [cytosol] + L-Lysine [mitochondrion] <-> L-lysine [cytosol] + L-citrulline [mitochondrion]

81. LYS_ORNITHINE_mc
   L-Lysine [mitochondrion] + L-ornithine [cytosol] <-> L-lysine [cytosol] + L-ornithine [mitochondrion]

82. LYS_pc
   L-Lysine [plastid] <-> L-lysine [cytosol]

83. ORNITHINE_CITRULLINE_mc
   L-ornithine [mitochondrion] + L-citrulline [cytosol] <-> L-citrulline [mitochondrion] + L-ornithine [cytosol]

84. ORNITHINE_CITRULLINE_pc
   L-ornithine [plastid] + L-citrulline [cytosol] <-> L-ornithine [cytosol] + L-citrulline [plastid]

85. L_CITRULLINE_pc
   L-citrulline [plastid] <-> L-citrulline [cytosol]

86. ASCORBATE_CPD_330_mc
   L-ascorbate [mitochondrion] + L-galactono-1,4-lactone [cytosol] <-> L-ascorbate [cytosol] + L-galactono-1,4-lactone [mitochondrion]

87. ATP_ADP_Pi_pc
   phosphate [cytosol] + ADP [cytosol] + ATP [plastid] <-> phosphate [plastid] + ATP [cytosol] + ADP [plastid]

88. ATP_ADP_mc
   ADP [cytosol] + ATP [mitochondrion] <-> ATP [cytosol] + ADP [mitochondrion]

89. ATP_ADP_xc
   ADP [cytosol] + ATP [peroxisome] <-> ATP [cytosol] + ADP [peroxisome]

90. ATP_AMP_mc
   AMP [cytosol] + ATP [mitochondrion] <-> ATP [cytosol] + AMP [mitochondrion]

91. ATP_pc
   ATP [plastid] <-> ATP [cytosol]

92. Alpha-Linolenate
   Alpha-linolenate [plastid] <-> Alpha-linolenate [cytosol]

93. LINOLENIC
   H2O [cytosol] + ATP [cytosol] + Alpha-linolenate [cytosol] -> H+ [cytosol] + phosphate [cytosol] + ADP [cytosol] + Alpha-linolenate [peroxisome]

94. CO2_mc
   CO2 [mitochondrion] <-> CO2 [cytosol]

95. CO2_pc
   CARBON-DIOXIDE_p [plastid] <-> CO2 [cytosol]

96. CO2_xc
   CARBON-DIOXIDE_x [peroxisome] <-> CO2 [cytosol]

97. CPD_4211_xc
   CPD-4211_x [peroxisome] <-> CPD-4211_c [cytosol]

98. CPD_499_xc
   CPD-499_x [peroxisome] <-> CPD-499_c [cytosol]

99. CYS_mc
   L-Cysteine [mitochondrion] <-> L-cysteine [cytosol]

100. CYS_pc
   L-Cysteine [plastid] <-> L-cysteine [cytosol]

101. DELTA3_ISOPENTENYL_PP_pc
   DELTA3-ISOPENTENYL-PP_p [plastid] <-> DELTA3-ISOPENTENYL-PP_c [cytosol]

102. DELTA3_ISOPENTENYL_PP_xc
   DELTA3-ISOPENTENYL-PP_x [peroxisome] <-> DELTA3-ISOPENTENYL-PP_c [cytosol]

103. DHAP_Pi_pc
   phosphate [cytosol] + dihydroxyacetone phosphate [plastid] <-> dihydroxyacetone phosphate [cytosol] + phosphate [plastid]

104. DHAP_3PGA_pc
   3-phospho-D-glycerate [cytosol] + dihydroxyacetone phosphate [plastid] <-> dihydroxyacetone phosphate [cytosol] + 3-phospho-D-glycerate [plastid]

105. 3PGA_Pi_pc
   phosphate [cytosol] + 3-phospho-D-glycerate [plastid] <-> phosphate [plastid] + 3-phospho-D-glycerate [cytosol]

106. GAP_3PGA_pc
   D-glyceraldehyde 3-phosphate [plastid] + 3-phospho-D-glycerate [cytosol] <-> D-glyceraldehyde 3-phosphate [cytosol] + 3-phospho-D-glycerate [plastid]

107. GAP_Pi_pc
   D-glyceraldehyde 3-phosphate [plastid] + phosphate [cytosol] <-> phosphate [plastid] + D-glyceraldehyde 3-phosphate [cytosol]

108. DI_H_OROTATE_pc
   DI-H-OROTATE_p [plastid] <-> DI-H-OROTATE_c [cytosol]

109. DUMP_mc
   dUMP [mitochondrion] <-> dUMP [cytosol]

110. Dodecanoate
   ddca [plastid] <-> laurate [cytosol]

111. DODECANOATE
   H2O [cytosol] + ATP [cytosol] + laurate [cytosol] -> H+ [cytosol] + phosphate [cytosol] + ADP [cytosol] + ddca [peroxisome]

112. FORMATE_mc
   Formate [mitochondrion] <-> Formate [cytosol]

113. FORMATE_pc
   Formate [plastid] <-> Formate [cytosol]

114. FUM_pc
   Fumarate [plastid] <-> fumarate [cytosol]

115. FUM_H_rev_vc
   fumarate [cytosol] + 2 Pumped-PROTON_v [vacuole] -> 2 H+ [cytosol] + Fumarate [vacuole]

116. FUM_H_vc
   2 Pumped-PROTON_v [vacuole] + Fumarate [vacuole] -> 2 H+ [cytosol] + fumarate [cytosol]

117. G6P_Pi_pc
   phosphate [cytosol] + beta;-D-glucose 6-phosphate [plastid] <-> phosphate [plastid] + beta;-D-glucose 6-phosphate [cytosol]

118. GLC_pc
   beta-D-Glucose [plastid] -> beta;-D-glucose [cytosol]

119. GLC_H_rev_vc
   beta;-D-glucose [cytosol] + Pumped-PROTON_v [vacuole] -> H+ [cytosol] + beta-D-Glucose [vacuole]

120. GLC_vc
   beta-D-Glucose [vacuole] -> beta;-D-glucose [cytosol]

121. GLUTACONYL_COA_CO_A_mc
   CoA [cytosol] + GLUTACONYL-COA_m [mitochondrion] <-> CoA [mitochondrion] + GLUTACONYL-COA_c [cytosol]

122. GLUTACONYL_COA_CO_A_xc
   CoA [cytosol] + GLUTACONYL-COA_x [peroxisome] <-> CoA [peroxisome] + GLUTACONYL-COA_c [cytosol]

123. GLUTATHIONE_pc
   glutathione [plastid] <-> GSH [cytosol]

124. GLYCERATE_pc
   Glycerate [plastid] <-> Glycerate [cytosol]

125. Glycerate_xc
   Glycerate [peroxisome] <-> Glycerate [cytosol]

126. GLYOX_pc
   Glyoxalate [plastid] <-> Glyoxalate [cytosol]

127. GLYOX_xc
   Glyoxalate [peroxisome] <-> Glyoxalate [cytosol]

128. GLY_mc
   Glycine [mitochondrion] <-> Glycine [cytosol]

129. GLY_pc
   Glycine [plastid] <-> Glycine [cytosol]

130. GLY_xc
   Glycine [peroxisome] <-> Glycine [cytosol]

131. Glycolate_pc
   Glycolate [plastid] <-> Glycolate [cytosol]

132. Glycolate_xc
   Glycolate [peroxisome] <-> Glycolate [cytosol]

133. H(ATP)_rev_vc
   H+ [cytosol] + H2O [cytosol] + ATP [cytosol] -> phosphate [cytosol] + ADP [cytosol] + 2 Pumped-PROTON_v [vacuole]

134. CA2_rev_vc
   CA+2_c [cytosol] + 3 Pumped-PROTON_v [vacuole] -> 3 H+ [cytosol] + CA+2_v [vacuole]

135. FRU_H_rev_vc
   Pumped-PROTON_v [vacuole] + D-Fructose [cytosol] -> H+ [cytosol] + D-Fructose [vacuole]

136. FRU_vc
   D-Fructose [vacuole] -> D-Fructose [cytosol]

137. INOSITOL_H_vc
   Pumped-PROTON_v [vacuole] + MYO-INOSITOL_v [vacuole] -> H+ [cytosol] + myo-inositol [cytosol]

138. K_rev_vc
   Pumped-PROTON_v [vacuole] + K+_c [cytosol] -> H+ [cytosol] + K+_v [vacuole]

139. MG2_rev_vc
   2 Pumped-PROTON_v [vacuole] + MG+2_c [cytosol] -> 2 H+ [cytosol] + MG+2_v [vacuole]

140. NITRATE_H_rev_vc
   Pumped-PROTON_v [vacuole] + 2 nitrate [cytosol] -> H+ [cytosol] + 2 Nitrate [vacuole]

141. NITRATE_vc
   Nitrate [vacuole] -> nitrate [cytosol]

142. SUCROSE_H_vc
   Pumped-PROTON_v [vacuole] + sucrose [vacuole] -> H+ [cytosol] + sucrose [cytosol]

143. SUCROSE_rev_vc
   sucrose [cytosol] -> sucrose [vacuole]

144. H(PPi)_rev_vc
   H2O [cytosol] + diphosphate [cytosol] -> 2 phosphate [cytosol] + Pumped-PROTON_v [vacuole]

145. H2O_mc
   H2O [mitochondrion] <-> H2O [cytosol]

146. H2O_pc
   H2O [plastid] <-> H2O [cytosol]

147. H2O_vc
   H2O [vacuole] <-> H2O [cytosol]

148. H2O_xc
   H2O [peroxisome] <-> H2O [cytosol]

149. HOMO_CYS_pc
   HOMO-CYS_p [plastid] <-> HOMO-CYS_c [cytosol]

150. HS_mc
   H2S [mitochondrion] <-> hydrogen sulfide [cytosol]

151. HS_pc
   hydrogen sulfide [plastid] <-> hydrogen sulfide [cytosol]

152. HYDROXYPHNYL-TRANS
   4-hydroxyphenylpyruvate [plastid] <-> 4-hydroxyphenylpyruvate [cytosol]

153. ILE_mc
   L-Isoleucine [mitochondrion] <-> L-Isoleucine [cytosol]

154. ILE_pc
   L-Isoleucine [plastid] <-> L-Isoleucine [cytosol]

155. INDOLE_ACETATE_AUXIN_pc
   Indoleacetate [plastid] <-> indole-3-acetate [cytosol]

156. L_GAMMA_GLUTAMYLCYSTEINE_pc
   L-GAMMA-GLUTAMYLCYSTEINE_p [plastid] <-> L-GAMMA-GLUTAMYLCYSTEINE_c [cytosol]

157. LEU_mc
   L-Leucine [mitochondrion] <-> L-Leucine [cytosol]

158. LEU_pc
   L-Leucine [plastid] <-> L-Leucine [cytosol]

159. Linoleate
   Linoleate [plastid] <-> Linoleate [cytosol]

160. LINOLEIC
   H2O [cytosol] + Linoleate [cytosol] + ATP [cytosol] -> H+ [cytosol] + phosphate [cytosol] + ADP [cytosol] + Linoleate [peroxisome]

161. MALTOSE_pc
   Maltose [plastid] <-> maltose [cytosol]

162. METHYLENE_THF_mc
   METHYLENE-THF_m [mitochondrion] <-> METHYLENE-THF_c [cytosol]

163. METHYLENE_THF_pc
   METHYLENE-THF_p [plastid] <-> METHYLENE-THF_c [cytosol]

164. MET_pc
   L-Methionine [plastid] <-> L-Methionine [cytosol]

165. MG2_pc
   Mg+2_p [plastid] <-> MG+2_c [cytosol]

166. MTOB_pc
   CPD-479_p [plastid] <-> CPD-479_c [cytosol]

167. Mg2_pc
   Mg+2_p [plastid] <-> Mg+2_c [cytosol]

168. Myristate
   CPD-7836_p [plastid] <-> myristate [cytosol]

169. CPD-7836
   H2O [cytosol] + ATP [cytosol] + myristate [cytosol] -> H+ [cytosol] + phosphate [cytosol] + ADP [cytosol] + CPD-7836_x [peroxisome]

170. NH3_mc
   NH3 [mitochondrion] <-> ammonia [cytosol]

171. NH3_pc
   NH3 [plastid] <-> ammonia [cytosol]

172. NH3_xc
   NH3 [peroxisome] <-> ammonia [cytosol]

173. NICOTINATE_NUCLEOTIDE_pc
   Nicotinate ribonucleotide [plastid] <-> Nicotinate ribonucleotide [cytosol]

174. NITRITE_pc
   Nitrite [plastid] <-> Nitrite [cytosol]

175. O2_mc
   OXYGEN-MOLECULE_m [mitochondrion] <-> oxygen [cytosol]

176. O2_pc
   oxygen [plastid] <-> oxygen [cytosol]

177. O2_xc
   oxygen [peroxisome] <-> oxygen [cytosol]

178. OROTATE_pc
   Orotate [plastid] <-> Orotate [cytosol]

179. Oleate
   OLEATE-CPD_p [plastid] <-> oleate [cytosol]

180. OLEATE_CPD
   H2O [cytosol] + ATP [cytosol] + oleate [cytosol] -> H+ [cytosol] + phosphate [cytosol] + ADP [cytosol] + OLEATE-CPD_x [peroxisome]

181. P_AMINO_BENZOATE_mc
   P-AMINO-BENZOATE_m [mitochondrion] <-> P-AMINO-BENZOATE_c [cytosol]

182. P_AMINO_BENZOATE_pc
   P-AMINO-BENZOATE_p [plastid] <-> P-AMINO-BENZOATE_c [cytosol]

183. PALMITATE_pc
   Palmitate [plastid] <-> palmitate [cytosol]

184. PALMITATE_rev_xc
   2 H2O [cytosol] + 2 ATP [cytosol] + palmitate [cytosol] -> 2 H+ [cytosol] + 2 phosphate [cytosol] + 2 ADP [cytosol] + Palmitate [peroxisome]

185. PALMITATE_xc
   2 H2O [cytosol] + 2 ATP [cytosol] + Palmitate [peroxisome] -> 2 H+ [cytosol] + 2 phosphate [cytosol] + 2 ADP [cytosol] + palmitate [cytosol]

186. PAPS_pc
   3-phosphoadenylylsulfate [plastid] <-> 3-phosphoadenylylsulfate [cytosol]

187. PEP_Pi_pc
   phosphate [cytosol] + phosphoenolpyruvate [plastid] <-> phosphate [plastid] + phosphoenolpyruvate [cytosol]

188. PHE_pc
   L-Phenylalanine [plastid] <-> L-Phenylalanine [cytosol]

189. PROPIONYL_COA_mc
   propanoyl-CoA [mitochondrion] <-> propanoyl-CoA [cytosol]

190. PROPIONYL_COA_xc
   propanoyl-CoA [cytosol] <-> propanoyl-CoA [peroxisome]

191. PROTON_mc
   H+ [cytosol] <-> H+ [mitochondrion]

192. PROTON_pc
   H+ [cytosol] <-> H+ [plastid]

193. PROTON_vc
   H+ [cytosol] <-> H+ [vacuole]

194. PROTON_xc
   H+ [cytosol] <-> H+ [peroxisome]

195. PROTOPORPHYRINOGEN_mc
   ProtoporphyrinogenIX [mitochondrion] <-> ProtoporphyrinogenIX [cytosol]

196. PYRUVATE_H_mc
   H+ [mitochondrion] + pyruvate [mitochondrion] <-> pyruvate [cytosol] + Pumped-PROTON_m [mitochondrion]

197. PYRUVATE_pc
   Pyruvate [plastid] <-> pyruvate [cytosol]

198. Pi_H_mc
   H+ [mitochondrion] + phosphate [mitochondrion] <-> Pumped-PROTON_m [mitochondrion] + phosphate [cytosol]

199. Pi_H_pc
   H+ [plastid] + phosphate [plastid] <-> H+ [cytosol] + phosphate [cytosol]

200. Pi_vc
   Phosphate [vacuole] <-> phosphate [cytosol]

201. Pi_xc
   Phosphate [peroxisome] <-> phosphate [cytosol]

202. S_ALLANTOIN_xc
   S-ALLANTOIN_x [peroxisome] <-> S-ALLANTOIN_c [cytosol]

203. SAM_SHAC_pc
   S-adenosyl-L-homocysteine [cytosol] + S-adenosyl-L-methionine [plastid] <-> S-adenosyl-L-methionine [cytosol] + S-adenosyl-L-homocysteine [plastid]

204. SER_mc
   L-Serine [mitochondrion] <-> L-Serine [cytosol]

205. SER_pc
   L-Serine [plastid] <-> L-Serine [cytosol]

206. SER_xc
   L-Serine [peroxisome] <-> L-Serine [cytosol]

207. SO3_xc
   Sulfite [peroxisome] <-> Sulfite [cytosol]

208. SO4_pc
   Sulfate [plastid] <-> sulfate [cytosol]

209. SO4_xc
   Sulfate [peroxisome] <-> sulfate [cytosol]

210. SULFATE_vc
   Sulfate [vacuole] <-> sulfate [cytosol]

211. Stearate
   stearate [plastid] <-> stearate [cytosol]

212. STEARIC
   H2O [cytosol] + ATP [cytosol] + stearate [cytosol] -> H+ [cytosol] + phosphate [cytosol] + ADP [cytosol] + stearate [peroxisome]

213. THF_mc
   Tetrahydrofolate [mitochondrion] <-> Tetrahydrofolate [cytosol]

214. THF_pc
   Tetrahydrofolate [plastid] <-> Tetrahydrofolate [cytosol]

215. THR_pc
   L-Threonine [plastid] <-> L-Threonine [cytosol]

216. TMP_mc
   dTMP [mitochondrion] <-> dTMP [cytosol]

217. TRP_pc
   L-Tryptophan [plastid] <-> L-Tryptophan [cytosol]

218. TYR_pc
   L-Tyrosine [plastid] <-> L-Tyrosine [cytosol]

219. UBIQUINONE_UBIQUINOL_mc
   an ubiquinone [mitochondrion] + an ubiquinol [cytosol] <-> an ubiquinol [mitochondrion] + an ubiquinone [cytosol]

220. URATE_xc
   Urate [peroxisome] <-> Urate [cytosol]

221. UREA_mc
   Urea [mitochondrion] <-> urea [cytosol]

222. UREA_vc
   urea [cytosol] <-> Urea [vacuole]

223. UTP_pc
   UTP [plastid] <-> UTP [cytosol]

224. VAL_mc
   L-Valine [mitochondrion] <-> L-Valine [cytosol]

225. VAL_pc
   L-Valine [plastid] <-> L-Valine [cytosol]

226. X5P_Pi_pc
   D-xylulose 5-phosphate [plastid] + phosphate [cytosol] <-> phosphate [plastid] + D-xylulose 5-phosphate [cytosol]

Subsystem: Transport